One subsystem of iRno_heart (BonnieDougherty/Cardiotoxicity), a genome-scale metabolic model of an organism or community that the file does not name: 48 reactions and 7 genes.

- alpha-tocotrienol + H+ + NADPH + O2 => 13-hydroxy-alpha-tocotrienol + H2O + NADP+ in the cytosol. RCR13982 (EC 1.14.13.30), encoded by 290623 or 503122 or 299566 or 266689 or 56266. PMID 11997390, 10191290, 12368403.
- 13-hydroxy-alpha-tocotrienol + NADPH + O2 => 13-carboxy-alpha-tocotrienol + H+ + H2O + NADP+ in the cytosol. RCR13984 (EC 1.14.13.30), encoded by 290623 or 503122 or 299566 or 266689 or 56266. PMID 10191290, 11997390, 12368403.
- alpha-tocotrienol + H+ + NADPH + O2 => 13-hydroxy-alpha-tocotrienol + H2O + NADP+ in the endoplasmic reticulum. RCR13983 (EC 1.14.13.30), encoded by 290623 or 503122 or 299566 or 266689 or 56266. PMID 11997390, 10191290, 12368403.
- 13-hydroxy-alpha-tocotrienol + NADPH + O2 => 13-carboxy-alpha-tocotrienol + H+ + H2O + NADP+ in the endoplasmic reticulum. RCR13985 (EC 1.14.13.30), encoded by 290623 or 503122 or 299566 or 266689 or 56266. PMID 10191290, 11997390, 12368403.
- 13-carboxy-alpha-tocotrienol + ATP + CoA + 3 H+ + H2O + NAD+ + O2 => 11-carboxy-alpha-tocotrienol + AMP + H2O2 + NADH + PPi + propanoyl-CoA in the mitochondrion. RCR13986 (EC 1.1.1.35, 1.3.3.6, 2.3.1.154, 2.3.1.16, 3.1.2.2, 4.2.1.17, 5.1.99.4, 6.2.1.-), no gene assigned.
- 11-carboxy-alpha-tocotrienol + ATP + CoA + H+ + H2O + NAD+ + O2 => 9-carboxy-alpha-tocotrienol + acetyl-CoA + AMP + H2O2 + NADH + PPi in the mitochondrion. RCR13987 (EC 1.1.1.35, 1.3.1.34, 1.3.3.6, 2.3.1.16, 3.1.2.2, 3.1.2.27, 4.2.1.17, 5.1.99.4, 5.3.3.8, 6.2.1.-), no gene assigned.
- 9-carboxy-alpha-tocotrienol + ATP + CoA + 3 H+ + H2O + NAD+ + O2 => 7-carboxy-alpha-tocotrienol + AMP + H2O2 + NADH + PPi + propanoyl-CoA in the mitochondrion. RCR13988, no gene assigned.
- 7-carboxy-alpha-tocotrienol + ATP + CoA + 3 H+ + H2O + NAD+ + O2 => 5-carboxy-alpha-chromanol + acetyl-CoA + AMP + H2O2 + NADH + PPi in the mitochondrion. RCR13989 (EC 1.1.1.35, 1.3.1.34, 1.3.3.6, 2.3.1.16, 3.1.2.2, 3.1.2.27, 4.2.1.17, 5.1.99.4, 5.3.3.8, 6.2.1.-), no gene assigned.
- 5-carboxy-alpha-chromanol + ATP + CoA + H+ + H2O + NAD+ + O2 => 3-carboxy-alpha-chromanol + AMP + H2O2 + NADH + PPi + propanoyl-CoA in the mitochondrion. RCR13990 (EC 1.1.1.35, 1.3.3.6, 2.3.1.154, 2.3.1.16, 3.1.2.2, 4.2.1.17, 5.1.99.4, 6.2.1.-), no gene assigned.
- gamma-tocotrienol + H+ + NADPH + O2 => 13-hydroxy-gamma-tocotrienol + H2O + NADP+ in the cytosol. RCR13991 (EC 1.14.13.30), encoded by 290623 or 503122 or 299566 or 266689 or 56266. PMID 11997390, 10191290, 12368403.
- 13-hydroxy-gamma-tocotrienol + NADPH + O2 => 13-carboxy-gamma-tocotrienol + H+ + H2O + NADP+ in the cytosol. RCR13993 (EC 1.14.13.30), encoded by 290623 or 503122 or 299566 or 266689 or 56266. PMID 11997390, 10191290, 12368403.
- gamma-tocotrienol + H+ + NADPH + O2 => 13-hydroxy-gamma-tocotrienol + H2O + NADP+ in the endoplasmic reticulum. RCR13992 (EC 1.14.13.30), encoded by 290623 or 503122 or 299566 or 266689 or 56266. PMID 11997390, 10191290, 12368403.
- 13-hydroxy-gamma-tocotrienol + NADPH + O2 => 13-carboxy-gamma-tocotrienol + H+ + H2O + NADP+ in the endoplasmic reticulum. RCR13994 (EC 1.14.13.30), encoded by 290623 or 503122 or 299566 or 266689 or 56266. PMID 11997390, 10191290, 12368403.
- 13-carboxy-gamma-tocotrienol + ATP + CoA + 3 H+ + H2O + NAD+ + O2 => 11-carboxy-gamma-tocotrienol + AMP + H2O2 + NADH + PPi + propanoyl-CoA in the mitochondrion. RCR13995, no gene assigned.
- 11-carboxy-gamma-tocotrienol + ATP + CoA + H+ + H2O + NAD+ + O2 => 9-carboxy-gamma-tocotrienol + acetyl-CoA + AMP + H2O2 + NADH + PPi in the mitochondrion. RCR13996 (EC 1.1.1.35, 1.3.1.34, 1.3.3.6, 2.3.1.16, 3.1.2.2, 3.1.2.27, 4.2.1.17, 5.1.99.4, 5.3.3.8, 6.2.1.-), no gene assigned.
- 9-carboxy-gamma-tocotrienol + ATP + CoA + 3 H+ + H2O + NAD+ + O2 => 7-carboxy-gamma-tocotrienol + AMP + H2O2 + NADH + PPi + propanoyl-CoA in the mitochondrion. RCR13997 (EC 1.1.1.35, 1.3.3.6, 2.3.1.154, 2.3.1.16, 3.1.2.2, 4.2.1.17, 5.1.99.4, 6.2.1.-), no gene assigned.
- 7-carboxy-gamma-tocotrienol + ATP + CoA + 3 H+ + H2O + NAD+ + O2 => 5-carboxy-gamma-chromanol + acetyl-CoA + AMP + H2O2 + NADH + PPi in the mitochondrion. RCR13998 (EC 1.1.1.35, 1.3.1.34, 1.3.3.6, 2.3.1.16, 3.1.2.2, 3.1.2.27, 4.2.1.17, 5.1.99.4, 5.3.3.8, 6.2.1.-), no gene assigned.
- 5-carboxy-gamma-chromanol + ATP + CoA + H+ + H2O + NAD+ + O2 => AMP + gamma-carboxyethyl-hydroxychroman + H2O2 + NADH + PPi + propanoyl-CoA in the mitochondrion. RCR10997 (EC 1.1.1.35, 1.3.3.6, 2.3.1.154, 2.3.1.16, 3.1.2.2, 4.2.1.17, 5.1.99.4, 6.2.1.-), no gene assigned.
- 8alpha-hydroxy-gamma-tocopherone <=> gamma-tocopheryl-quinone in the cytosol. RCR13999, no gene assigned. PMID 9789014, 11722951.
- 5-nitro-gamma-tocopherol + H2O <=> gamma-tocopherol + H+ + peroxynitrite in the cytosol. RCR14000, no gene assigned. PMID 11890747.
- gamma-tocopherol + H+ + NADPH + O2 => 13-hydroxy-gamma-tocopherol + H2O + NADP+ in the cytosol. RCR14002 (EC 1.14.13.30), encoded by 290623 or 503122 or 299566 or 266689 or 56266. PMID 11997390.
- 13-hydroxy-gamma-tocopherol + NADPH + O2 => 13-carboxy-gamma-tocopherol + H+ + H2O + NADP+ in the cytosol. RCR14004 (EC 1.14.13.30), encoded by 290623 or 503122 or 299566 or 266689 or 56266. PMID 11997390.
- gamma-tocopheroxyl-radical + H+ <=> gamma-tocopherol in the cytosol. RCR14732, no gene assigned. PMID 9789014.
- nitrosoperoxycarbonate => CO2 + H+ + peroxynitrite in the cytosol. RCR14001, no gene assigned. PMID 9425126.
- gamma-tocopherol + H+ + NADPH + O2 => 13-hydroxy-gamma-tocopherol + H2O + NADP+ in the endoplasmic reticulum. RCR14003 (EC 1.14.13.30), encoded by 290623 or 503122 or 299566 or 266689 or 56266. PMID 11997390.
- 13-hydroxy-gamma-tocopherol + NADPH + O2 => 13-carboxy-gamma-tocopherol + H+ + H2O + NADP+ in the endoplasmic reticulum. RCR14005 (EC 1.14.13.30), encoded by 290623 or 503122 or 299566 or 266689 or 56266. PMID 11997390.
- 13-carboxy-gamma-tocopherol + ATP + CoA + H+ + H2O + NAD+ + O2 => 11-carboxy-gamma-chromanol + AMP + H2O2 + NADH + PPi + propanoyl-CoA in the mitochondrion. RCR14006, no gene assigned.
- 11-carboxy-gamma-chromanol + ATP + CoA + H+ + H2O + NAD+ + O2 => 9-carboxy-gamma-chromanol + acetyl-CoA + AMP + H2O2 + NADH + PPi in the mitochondrion. RCR14007 (EC 1.1.1.35, 1.3.3.6, 2.3.1.154, 2.3.1.16, 3.1.2.2, 4.2.1.17, 5.1.99.4, 6.2.1.-), no gene assigned.
- 9-carboxy-gamma-chromanol + ATP + CoA + H+ + H2O + NAD+ + O2 => 7-carboxy-gamma-chromanol + AMP + H2O2 + NADH + PPi + propanoyl-CoA in the mitochondrion. RCR14008 (EC 1.1.1.35, 1.3.3.6, 2.3.1.154, 2.3.1.16, 3.1.2.2, 4.2.1.17, 5.1.99.4, 6.2.1.-), no gene assigned.
- 7-carboxy-gamma-chromanol + ATP + CoA + H+ + H2O + NAD+ + O2 => 5-carboxy-gamma-chromanol + acetyl-CoA + AMP + H2O2 + NADH + PPi in the mitochondrion. RCR14009 (EC 1.1.1.35, 1.3.3.6, 2.3.1.154, 2.3.1.16, 3.1.2.2, 4.2.1.17, 5.1.99.4, 6.2.1.-), no gene assigned.
- alpha-tocopherol + H+ + NADPH + O2 => 13-hydroxy-alpha-tocopherol + H2O + NADP+ in the cytosol. RCR14010 (EC 1.14.13.30), encoded by 290623 or 503122 or 299566 or 266689 or 56266. PMID 11997390.
- 13-hydroxy-alpha-tocopherol + NADPH + O2 => 13-carboxy-alpha-tocopherol + H+ + H2O + NADP+ in the cytosol. RCR14012 (EC 1.14.13.30), encoded by 290623 or 503122 or 299566 or 266689 or 56266. PMID 11997390.
- alpha-tocopherol + H+ + NADPH + O2 => 13-hydroxy-alpha-tocopherol + H2O + NADP+ in the endoplasmic reticulum. RCR14011 (EC 1.14.13.30), encoded by 290623 or 503122 or 299566 or 266689 or 56266. PMID 11997390.
- 13-hydroxy-alpha-tocopherol + NADPH + O2 => 13-carboxy-alpha-tocopherol + H+ + H2O + NADP+ in the endoplasmic reticulum. RCR14013 (EC 1.14.13.30), encoded by 290623 or 503122 or 299566 or 266689 or 56266. PMID 11997390.
- 13-carboxy-alpha-tocopherol + ATP + CoA + H+ + H2O + NAD+ + O2 => 11-carboxy-alpha-chromanol + AMP + H2O2 + NADH + PPi + propanoyl-CoA in the mitochondrion. RCR14014, no gene assigned.
- 11-carboxy-alpha-chromanol + ATP + CoA + H+ + H2O + NAD+ + O2 => 9-carboxy-alpha-chromanol + acetyl-CoA + AMP + H2O2 + NADH + PPi in the mitochondrion. RCR14015 (EC 1.1.1.35, 1.3.3.6, 2.3.1.154, 2.3.1.16, 3.1.2.2, 4.2.1.17, 5.1.99.4, 6.2.1.-), no gene assigned.
- 9-carboxy-alpha-chromanol + ATP + CoA + H+ + H2O + NAD+ + O2 => 7-carboxy-alpha-chromanol + AMP + H2O2 + NADH + PPi + propanoyl-CoA in the mitochondrion. RCR14016 (EC 1.1.1.35, 1.3.3.6, 2.3.1.154, 2.3.1.16, 3.1.2.2, 4.2.1.17, 5.1.99.4, 6.2.1.-), no gene assigned.
- 7-carboxy-alpha-chromanol + ATP + CoA + H+ + H2O + NAD+ + O2 => 5-carboxy-alpha-chromanol + acetyl-CoA + AMP + H2O2 + NADH + PPi in the mitochondrion. RCR14017, no gene assigned.
- alpha-tocotrienol + monodehydroascorbate <=> alpha-tocotrienoxyl radical + ascorbate in the cytosol. RCR14731, no gene assigned. PMID 11160563.
- 8alpha-hydroxy-gamma-tocopherone <=> gamma-tocopheroxyl-radical + hydroxide in the cytosol. RCR14733, no gene assigned. PMID 10385606, 9789014, 11722951.
- 5-nitro-gamma-tocopherol + H+ <=> gamma-tocopheroxyl-radical + nitrite in the cytosol. RCR14734, no gene assigned. PMID 11890747, 9789014.
- 8alpha-hydroxytocopherone <=> alpha-tocopheryl quinone in the cytosol. RCR14737, no gene assigned. PMID 10385606.
- alpha-tocopherol [cytosol] + 2 H+ [cytosol] + ubiquinone [mitochondrion] <=> alpha-tocopheryl quinone [cytosol] + ubiquinol [mitochondrion]. RCR21054, no gene assigned.
- alpha-tocopheryl hydroquinone [cytosol] + ubiquinone [mitochondrion] <=> alpha-tocopheryl quinone [cytosol] + ubiquinol [mitochondrion]. RCR21055, no gene assigned. PMID 9223282.
- 3-carboxy-alpha-chromanol + UDP-glucuronate => alpha-CEHC-glucuronide + UDP in the cytosol. RCR14018 (EC 2.4.1.17), no gene assigned. PMID 10191290.
- alpha-CEHC-glucuronide + H2O => 3-carboxy-alpha-chromanol + glucuronate in the cytosol. RCR14019 (EC 3.2.1.31), encoded by 83504 or 24434. PMID 10191290, 11818531, 11087858, 10690708.
- gamma-CEHC-glucuronide + H2O <=> gamma-carboxyethyl-hydroxychroman + glucuronate in the cytosol. RCR14736 (EC 3.2.1.31), encoded by 83504 or 24434. PMID 10191290.
- gamma-carboxyethyl-hydroxychroman + UDP-glucuronate => gamma-CEHC-glucuronide + UDP in the cytosol. RCR14735 (EC 2.4.1.17), no gene assigned. PMID 10191290.

Subsystem: Vitamin E metabolism